GCF_964247825.1 (pascalaldo/bigg_models_data): Amino Acid Metabolism
Organism: an organism or community that the file does not name
34 reactions and 8 genes.
The model file names no subsystems; reactions are grouped by the subsystem or pathway that their identifiers have in BiGG, VMH, KEGG or MetaCyc, so a group may be only a fragment of its pathway.

1. 2 hydroxy 3 methylbutanoate dehydrogenase (2H3MBDH)
   3-Methyl-2-oxobutanoate + H+ + NADH <=> 2 hydroxy 3 methyl butanoate + NAD+  (cytosol)

2. Aminopeptidase (AMPEP1)
   Gly asn L + H2O <=> L-Asparagine + Glycine  (cytosol)
   Genes: CLOINNGCF_964247825_16055

3. Aminopeptidase (AMPEP10)
   Gly asp L + H2O <=> L-Aspartate + Glycine  (cytosol)
   Genes: CLOINNGCF_964247825_16055

4. Aminopeptidase (AMPEP13)
   Ala L asp L + H2O <=> L-Alanine + L-Aspartate  (cytosol)
   Genes: CLOINNGCF_964247825_16055

5. L-alanine dehydrogenase (ALAD_L), EC 1.4.1.1
   L-Alanine + H2O + NAD+ => H+ + NADH + Ammonium + Pyruvate  (cytosol)
   Genes: CLOINNGCF_964247825_06065

6. Aminopeptidase (AMPEP12)
   Ala-Gln + H2O <=> L-Alanine + L-Glutamine  (cytosol)
   Genes: CLOINNGCF_964247825_16055

7. Aminopeptidase (AMPEP14)
   H2O + H+ + Met L ala L C8H16N2O3S <=> L-Alanine + L-Methionine  (cytosol)
   Genes: CLOINNGCF_964247825_16055

8. Aminopeptidase (AMPEP2)
   Ala-L-Thr-L + H2O <=> L-Alanine + L-Threonine  (cytosol)
   Genes: CLOINNGCF_964247825_16055

9. Aminopeptidase (AMPEP4)
   L-alanylglycine + H2O <=> L-Alanine + Glycine  (cytosol)
   Genes: CLOINNGCF_964247825_16055

10. Aminopeptidase (AMPEP5)
   Ala L glu L + H2O <=> L-Alanine + L-Glutamate  (cytosol)
   Genes: CLOINNGCF_964247825_16055

11. Aminopeptidase (AMPEP6)
   Ala-Leu + H2O <=> L-Alanine + L-Leucine  (cytosol)
   Genes: CLOINNGCF_964247825_16055

12. Aminopeptidase (AMPEP7)
   Ala-His + H2O <=> L-Alanine + L-Histidine  (cytosol)
   Genes: CLOINNGCF_964247825_16055

13. Gly-Leu aminopeptidase (GLYLEUAP)
   Gly-Leu + H2O <=> Glycine + L-Leucine + H+  (cytosol)
   Genes: CLOINNGCF_964247825_16055

14. Aminopeptidase (AMPEP3)
   Gly-Gln + H2O <=> L-Glutamine + Glycine  (cytosol)
   Genes: CLOINNGCF_964247825_16055

15. Carbamoyl-phosphate synthase (glutamine-hydrolysing) (CBPS_1)
   2 ATP + L-Glutamine + H2O + Bicarbonate => 2 ADP + Carbamoyl phosphate + L-Glutamate + 2 H+ + Phosphate  (cytosol)
   Genes: CLOINNGCF_964247825_11640 and CLOINNGCF_964247825_11675

16. Aminopeptidase (AMPEP8)
   Gly glu L + H2O <=> L-Glutamate + Glycine  (cytosol)
   Genes: CLOINNGCF_964247825_16055

17. Ornithine transacetylase (ORNTAC), EC 2.3.1.35
   N2-Acetyl-L-ornithine + L-Glutamate <=> N-Acetyl-L-glutamate + Ornithine  (cytosol)
   Genes: CLOINNGCF_964247825_15710

18. Aminopeptidase (AMPEP9)
   Gly-Met + H2O <=> Glycine + L-Methionine  (cytosol)
   Genes: CLOINNGCF_964247825_16055

19. Gly-Cys aminopeptidase (GLYCYSAP)
   Gly-Cys + H2O <=> L-Cysteine + Glycine + H+  (cytosol)
   Genes: CLOINNGCF_964247825_16055

20. Aspartate transaminase (ASPTA4)
   2-Oxoglutarate + L-Cysteine => L-Glutamate + Mercaptopyruvate  (cytosol)
   Genes: CLOINNGCF_964247825_01065

21. Gly-Phe aminopeptidase (GLYPHEAP)
   Gly-Phe + H2O <=> Glycine + L-Phenylalanine + H+  (cytosol)
   Genes: CLOINNGCF_964247825_16055

22. Gly-Try aminopeptidase (GLYTYRAP)
   Gly-Tyr + H2O <=> Glycine + L-Tyrosine + H+  (cytosol)
   Genes: CLOINNGCF_964247825_16055

23. Phospho-threonine phosphatase (PTHRP)
   H2O + L-Threonine O-3-phosphate <=> Phosphate + L-Threonine  (cytosol)
   Genes: CLOINNGCF_964247825_06440

24. Aminopeptidase (AMPEP11)
   Gly pro L C7H12N2O3 + H2O => Glycine + H+ + L-Proline  (cytosol)
   Genes: CLOINNGCF_964247825_16055

25. Aminopeptidase (AMPEP15)
   H2O + Proline-histidine-glutamine tripeptide => L-Glutamate + L-Histidine + L-Proline  (cytosol)
   Genes: CLOINNGCF_964247825_16055

26. Aminopeptidase (AMPEP16)
   H2O + Lysine-glutamine-glycine tripeptide => L-Glutamate + Glycine + L-Lysine  (cytosol)
   Genes: CLOINNGCF_964247825_16055

27. Aminopeptidase (AMPEP17)
   Glycine-glycine-glutamine tripeptide + H2O => L-Glutamine + 2 Glycine  (cytosol)
   Genes: CLOINNGCF_964247825_16055

28. Aminopeptidase (AMPEP18)
   H2O + Serine-glutamine-glycine tripeptide => L-Glutamate + Glycine + L-Serine  (cytosol)
   Genes: CLOINNGCF_964247825_16055

29. Aspartate-semialdehyde dehydrogenase (ASAD_1)
   4-Phospho-L-aspartate + NADPH + H+ <=> L-Aspartate 4-semialdehyde + NADP+ + Phosphate  (cytosol)

30. 5-methyltetrahydropteroyltriglutamate methyltransferase (MHPGLUT2)
   S-Adenosyl-L-homocysteine + H+ + 5 Methyltetrahydropteroyltri L glutamate C25H36N8O12 <=> S-Adenosyl-L-methionine + Tetrahydropteroyltri L glutamate C24H34N8O12  (cytosol)

31. Phenylpyruvate oxidation chemical (PHPYROX)
   O2 + Phenylpyruvate => Benzaldehyde + H+ + Oxalate  (cytosol)

32. 2 oxobutanoyl coa phosphotransacetylation (PTAILE)
   2-Methylbutanoyl-CoA + Phosphate => 2 methylbutanoyl p + CoA  (cytosol)
   Genes: CLOINNGCF_964247825_08845

33. 2 methylbutanoyl p acyl kinase (ACKILE)
   2 methylbutanoyl p + ADP => 2 methyl butanoic acid + ATP  (cytosol)

34. 2 methylbutanoic acid transport H symport (2MBAt6)
   2 methyl butanoic acid [cytosol] + H+ [cytosol] <=> 2 methyl butanoic acid [extracellular space] + H+ [extracellular space]

Genes: CLOINNGCF_964247825_06065, CLOINNGCF_964247825_16055, CLOINNGCF_964247825_01065, CLOINNGCF_964247825_11640, CLOINNGCF_964247825_11675, CLOINNGCF_964247825_15710, CLOINNGCF_964247825_08845, CLOINNGCF_964247825_06440